Pathway: Starch and sucrose metabolism - Chlamydia psittaci NJ1
KEGG pathway cpsn00500
Organism: Chlamydia psittaci NJ1 (Prokaryotes > Bacteria > Chlamydiota > Chlamydia)
Projected from a reference pathway through KEGG orthologs, so not all of it need apply to this organism.
Class: Metabolism > Carbohydrate metabolism

## Glycogen biosynthesis, glucose-1P => glycogen/starch (module M00854, complete in this genome)
1) D-Glucose 1-phosphate => UDP-glucose. Reaction R00289. No gene is listed for this step.
2) UDP-glucose => Amylose. Reaction R00292. No gene is listed for this step.
3) From the substrate of step 1: D-Glucose 1-phosphate => ADP-glucose. ATP + D-Glucose 1-phosphate <=> Diphosphate + ADP-glucose (R00948, EC 2.7.7.27). Catalysed by glucose-1-phosphate adenylyltransferase: glgC (B712_0150).
4) ADP-glucose => Amylose. ADP-glucose + Amylose <=> ADP + Amylose (R02421, EC 2.4.1.21). Catalysed by starch synthase: glgA (B712_0881).
5) Amylose <=> Starch (R02110, EC 2.4.1.18). Catalysed by 1,4-alpha-glucan branching enzyme: glgB (B712_0297).

## Further reactions
* Starch => Maltodextrin. Starch + n H2O <=> (n+1) Maltodextrin (R11261, EC 3.2.1.68). Catalysed by isoamylase: glgX (B712_0445).
* Starch => D-Glucose 1-phosphate. Starch + Orthophosphate <=> Amylose + D-Glucose 1-phosphate (R02111, EC 2.4.1.1). Catalysed by glycogen phosphorylase: B712_0520; 4-alpha-glucanotransferase: malQ (B712_0500).
* D-Glucose 6-phosphate <=> D-Fructose 6-phosphate (R00771, EC 5.3.1.9). Catalysed by glucose-6-phosphate isomerase: B712_0787.
* Maltose => D-Glucose + Amylose. Amylose + n D-Glucose <=> n Maltose (R05196, EC 2.4.1.25). Catalysed by 4-alpha-glucanotransferase: malQ.

## Modules complete in this genome
* Glycogen biosynthesis, glucose-1P => glycogen/starch (M00854)
